Fatty acid biosynthesis - Pseudomonas putida H8234
KEGG pathway pput00061
Organism: Pseudomonas putida H8234 (Prokaryotes > Bacteria > other Gammaproteobacteria > Pseudomonas)
Projected from a reference pathway through KEGG orthologs, so not all of it need apply to this organism.
Class: Metabolism > Lipid metabolism

Fatty acid biosynthesis, elongation (module M00083, complete in this genome):
(1) Acetyl-[acyl-carrier protein] + Malonyl-[acyl-carrier protein] => Acetoacetyl-[acp]. Acetyl-[acyl-carrier protein] + Malonyl-[acyl-carrier protein] <=> Acetoacetyl-[acp] + CO2 + Acyl-carrier protein (R04355, EC 2.3.1.179, 2.3.1.41). Catalysed by 3-oxoacyl-[acyl-carrier-protein] synthase I: L483_23210; 3-oxoacyl-[acyl-carrier-protein] synthase II: L483_07100.
(2) Acetoacetyl-[acp] <=> (3R)-3-Hydroxybutanoyl-[acyl-carrier protein]. (3R)-3-Hydroxybutanoyl-[acyl-carrier protein] + NADP+ <=> Acetoacetyl-[acp] + NADPH + H+ (R04533, EC 1.1.1.100). Catalysed by 3-oxoacyl-[acyl-carrier protein] reductase: L483_03040, L483_06785, fabG (L483_07090), fabG (L483_14185), L483_14500, L483_19965.
(3) (3R)-3-Hydroxybutanoyl-[acyl-carrier protein] <=> But-2-enoyl-[acyl-carrier protein]. (3R)-3-Hydroxybutanoyl-[acyl-carrier protein] <=> But-2-enoyl-[acyl-carrier protein] + H2O (R04428, EC 4.2.1.59). Catalysed by 3-hydroxyacyl-[acyl-carrier protein] dehydratase / trans-2-decenoyl-[acyl-carrier protein] isomerase: L483_23205; 3-hydroxyacyl-[acyl-carrier-protein] dehydratase: L483_05595.
(4) But-2-enoyl-[acyl-carrier protein] <=> Butyryl-[acp]. Butyryl-[acp] + NAD+ <=> But-2-enoyl-[acyl-carrier protein] + NADH + H+ (R04429, EC 1.3.1.9). Catalysed by enoyl-[acyl-carrier protein] reductase / trans-2-enoyl-CoA reductase (NAD+): L483_27635.
(5) Butyryl-[acp] + Malonyl-[acyl-carrier protein] => 3-Oxohexanoyl-[acp]. Butyryl-[acp] + Malonyl-[acyl-carrier protein] <=> 3-Oxohexanoyl-[acp] + CO2 + Acyl-carrier protein (R04952, EC 2.3.1.179, 2.3.1.41). Catalysed by 3-oxoacyl-[acyl-carrier-protein] synthase I: L483_23210; 3-oxoacyl-[acyl-carrier-protein] synthase II: L483_07100.
(6) 3-Oxohexanoyl-[acp] <=> (3R)-3-Hydroxyhexanoyl-[acyl-carrier protein]. (3R)-3-Hydroxyhexanoyl-[acyl-carrier protein] + NADP+ <=> 3-Oxohexanoyl-[acp] + NADPH + H+ (R04953, EC 1.1.1.100). Catalysed by 3-oxoacyl-[acyl-carrier protein] reductase: L483_03040, L483_06785, fabG, L483_14500, L483_19965.
(7) (3R)-3-Hydroxyhexanoyl-[acyl-carrier protein] <=> trans-Hex-2-enoyl-[acp]. (3R)-3-Hydroxyhexanoyl-[acyl-carrier protein] <=> trans-Hex-2-enoyl-[acp] + H2O (R04954, EC 4.2.1.59). Catalysed by 3-hydroxyacyl-[acyl-carrier protein] dehydratase / trans-2-decenoyl-[acyl-carrier protein] isomerase: L483_23205; 3-hydroxyacyl-[acyl-carrier-protein] dehydratase: L483_05595.
(8) trans-Hex-2-enoyl-[acp] <=> Hexanoyl-[acp]. Hexanoyl-[acp] + NAD+ <=> trans-Hex-2-enoyl-[acp] + NADH + H+ (R04955, EC 1.3.1.9). Catalysed by enoyl-[acyl-carrier protein] reductase / trans-2-enoyl-CoA reductase (NAD+): L483_27635.
(9) Hexanoyl-[acp] + Malonyl-[acyl-carrier protein] => 3-Oxooctanoyl-[acp]. Hexanoyl-[acp] + Malonyl-[acyl-carrier protein] <=> 3-Oxooctanoyl-[acp] + CO2 + Acyl-carrier protein (R04957, EC 2.3.1.179, 2.3.1.41). Catalysed by 3-oxoacyl-[acyl-carrier-protein] synthase I: L483_23210; 3-oxoacyl-[acyl-carrier-protein] synthase II: L483_07100.
(10) 3-Oxooctanoyl-[acp] <=> (3R)-3-Hydroxyoctanoyl-[acyl-carrier protein]. (3R)-3-Hydroxyoctanoyl-[acyl-carrier protein] + NADP+ <=> 3-Oxooctanoyl-[acp] + NADPH + H+ (R04536, EC 1.1.1.100). Catalysed by 3-oxoacyl-[acyl-carrier protein] reductase: L483_03040, L483_06785, fabG, L483_14500, L483_19965.
(11) (3R)-3-Hydroxyoctanoyl-[acyl-carrier protein] <=> trans-Oct-2-enoyl-[acp]. (3R)-3-Hydroxyoctanoyl-[acyl-carrier protein] <=> trans-Oct-2-enoyl-[acp] + H2O (R04537, EC 4.2.1.59). Catalysed by 3-hydroxyacyl-[acyl-carrier protein] dehydratase / trans-2-decenoyl-[acyl-carrier protein] isomerase: L483_23205; 3-hydroxyacyl-[acyl-carrier-protein] dehydratase: L483_05595.
(12) trans-Oct-2-enoyl-[acp] <=> Octanoyl-[acp]. Octanoyl-[acp] + NAD+ <=> trans-Oct-2-enoyl-[acp] + NADH + H+ (R04958, EC 1.3.1.9). Catalysed by enoyl-[acyl-carrier protein] reductase / trans-2-enoyl-CoA reductase (NAD+): L483_27635.
(13) Octanoyl-[acp] + Malonyl-[acyl-carrier protein] => 3-Oxodecanoyl-[acp]. Octanoyl-[acp] + Malonyl-[acyl-carrier protein] <=> 3-Oxodecanoyl-[acp] + CO2 + Acyl-carrier protein (R04960, EC 2.3.1.179, 2.3.1.41). Catalysed by 3-oxoacyl-[acyl-carrier-protein] synthase I: L483_23210; 3-oxoacyl-[acyl-carrier-protein] synthase II: L483_07100.
(14) 3-Oxodecanoyl-[acp] <=> (3R)-3-Hydroxydecanoyl-[acyl-carrier protein]. (3R)-3-Hydroxydecanoyl-[acyl-carrier protein] + NADP+ <=> 3-Oxodecanoyl-[acp] + NADPH (R04534, EC 1.1.1.100). Catalysed by 3-oxoacyl-[acyl-carrier protein] reductase: L483_03040, L483_06785, fabG, L483_14500, L483_19965.
(15) (3R)-3-Hydroxydecanoyl-[acyl-carrier protein] <=> trans-Dec-2-enoyl-[acp]. (3R)-3-Hydroxydecanoyl-[acyl-carrier protein] <=> trans-Dec-2-enoyl-[acp] + H2O (R04535, EC 4.2.1.59). Catalysed by 3-hydroxyacyl-[acyl-carrier protein] dehydratase / trans-2-decenoyl-[acyl-carrier protein] isomerase: L483_23205; 3-hydroxyacyl-[acyl-carrier-protein] dehydratase: L483_05595.
(16) trans-Dec-2-enoyl-[acp] <=> Decanoyl-[acp]. Decanoyl-[acp] + NAD+ <=> trans-Dec-2-enoyl-[acp] + NADH + H+ (R04961, EC 1.3.1.9). Catalysed by enoyl-[acyl-carrier protein] reductase / trans-2-enoyl-CoA reductase (NAD+): L483_27635.
(17) Decanoyl-[acp] + Malonyl-[acyl-carrier protein] => 3-Oxododecanoyl-[acp]. Decanoyl-[acp] + Malonyl-[acyl-carrier protein] <=> 3-Oxododecanoyl-[acp] + CO2 + Acyl-carrier protein (R04963, EC 2.3.1.179, 2.3.1.41). Catalysed by 3-oxoacyl-[acyl-carrier-protein] synthase I: L483_23210; 3-oxoacyl-[acyl-carrier-protein] synthase II: L483_07100.
(18) 3-Oxododecanoyl-[acp] <=> (3R)-3-Hydroxydodecanoyl-[acyl-carrier protein]. (3R)-3-Hydroxydodecanoyl-[acyl-carrier protein] + NADP+ <=> 3-Oxododecanoyl-[acp] + NADPH + H+ (R04964, EC 1.1.1.100). Catalysed by 3-oxoacyl-[acyl-carrier protein] reductase: L483_03040, L483_06785, fabG, L483_14500, L483_19965.
(19) (3R)-3-Hydroxydodecanoyl-[acyl-carrier protein] <=> trans-Dodec-2-enoyl-[acp]. (3R)-3-Hydroxydodecanoyl-[acyl-carrier protein] <=> trans-Dodec-2-enoyl-[acp] + H2O (R04965, EC 4.2.1.59). Catalysed by 3-hydroxyacyl-[acyl-carrier protein] dehydratase / trans-2-decenoyl-[acyl-carrier protein] isomerase: L483_23205; 3-hydroxyacyl-[acyl-carrier-protein] dehydratase: L483_05595.
(20) trans-Dodec-2-enoyl-[acp] <=> Dodecanoyl-[acyl-carrier protein]. Dodecanoyl-[acyl-carrier protein] + NAD+ <=> trans-Dodec-2-enoyl-[acp] + NADH + H+ (R04724, EC 1.3.1.9). Catalysed by enoyl-[acyl-carrier protein] reductase / trans-2-enoyl-CoA reductase (NAD+): L483_27635.
(21) Dodecanoyl-[acyl-carrier protein] + Malonyl-[acyl-carrier protein] => 3-Oxotetradecanoyl-[acp]. Dodecanoyl-[acyl-carrier protein] + Malonyl-[acyl-carrier protein] <=> 3-Oxotetradecanoyl-[acp] + CO2 + Acyl-carrier protein (R04726, EC 2.3.1.179, 2.3.1.41). Catalysed by 3-oxoacyl-[acyl-carrier-protein] synthase I: L483_23210; 3-oxoacyl-[acyl-carrier-protein] synthase II: L483_07100.
(22) 3-Oxotetradecanoyl-[acp] <=> (3R)-3-Hydroxytetradecanoyl-[acyl-carrier protein]. (3R)-3-Hydroxytetradecanoyl-[acyl-carrier protein] + NADP+ <=> 3-Oxotetradecanoyl-[acp] + NADPH + H+ (R04566, EC 1.1.1.100). Catalysed by 3-oxoacyl-[acyl-carrier protein] reductase: L483_03040, L483_06785, fabG, L483_14500, L483_19965.
(23) (3R)-3-Hydroxytetradecanoyl-[acyl-carrier protein] <=> trans-Tetradec-2-enoyl-[acp]. (3R)-3-Hydroxytetradecanoyl-[acyl-carrier protein] <=> trans-Tetradec-2-enoyl-[acp] + H2O (R04568, EC 4.2.1.59). Catalysed by 3-hydroxyacyl-[acyl-carrier protein] dehydratase / trans-2-decenoyl-[acyl-carrier protein] isomerase: L483_23205; 3-hydroxyacyl-[acyl-carrier-protein] dehydratase: L483_05595.
(24) trans-Tetradec-2-enoyl-[acp] <=> Tetradecanoyl-[acp]. Tetradecanoyl-[acp] + NAD+ <=> trans-Tetradec-2-enoyl-[acp] + NADH + H+ (R04966, EC 1.3.1.9). Catalysed by enoyl-[acyl-carrier protein] reductase / trans-2-enoyl-CoA reductase (NAD+): L483_27635.
(25) Tetradecanoyl-[acp] + Malonyl-[acyl-carrier protein] => 3-Oxohexadecanoyl-[acp]. Tetradecanoyl-[acp] + Malonyl-[acyl-carrier protein] <=> 3-Oxohexadecanoyl-[acp] + CO2 + Acyl-carrier protein (R04968, EC 2.3.1.179, 2.3.1.41). Catalysed by 3-oxoacyl-[acyl-carrier-protein] synthase I: L483_23210; 3-oxoacyl-[acyl-carrier-protein] synthase II: L483_07100.
(26) 3-Oxohexadecanoyl-[acp] <=> (3R)-3-Hydroxypalmitoyl-[acyl-carrier protein]. (3R)-3-Hydroxypalmitoyl-[acyl-carrier protein] + NADP+ <=> 3-Oxohexadecanoyl-[acp] + NADPH + H+ (R04543, EC 1.1.1.100). Catalysed by 3-oxoacyl-[acyl-carrier protein] reductase: L483_03040, L483_06785, fabG, L483_14500, L483_19965.
(27) (3R)-3-Hydroxypalmitoyl-[acyl-carrier protein] <=> trans-Hexadec-2-enoyl-[acp]. (3R)-3-Hydroxypalmitoyl-[acyl-carrier protein] <=> trans-Hexadec-2-enoyl-[acp] + H2O (R04544, EC 4.2.1.59). Catalysed by 3-hydroxyacyl-[acyl-carrier protein] dehydratase / trans-2-decenoyl-[acyl-carrier protein] isomerase: L483_23205; 3-hydroxyacyl-[acyl-carrier-protein] dehydratase: L483_05595.
(28) trans-Hexadec-2-enoyl-[acp] <=> Hexadecanoyl-[acp]. Hexadecanoyl-[acp] + NAD+ <=> trans-Hexadec-2-enoyl-[acp] + NADH + H+ (R04969, EC 1.3.1.9). Catalysed by enoyl-[acyl-carrier protein] reductase / trans-2-enoyl-CoA reductase (NAD+): L483_27635.

Fatty acid biosynthesis, initiation (module M00082, complete in this genome):
(1) Acetyl-CoA <=> Malonyl-CoA. ATP + Acetyl-CoA + HCO3- <=> ADP + Orthophosphate + Malonyl-CoA (R00742, EC 6.4.1.2). Catalysed by acetyl-CoA carboxylase, biotin carboxylase subunit: L483_02920; acetyl-CoA carboxylase carboxyl transferase subunit alpha: L483_05620; acetyl-CoA carboxylase carboxyl transferase subunit beta: L483_07300; acetyl-CoA carboxylase biotin carboxyl carrier protein: L483_02925.
(2) Malonyl-CoA => Malonyl-[acyl-carrier protein]. Malonyl-CoA + Acyl-carrier protein <=> CoA + Malonyl-[acyl-carrier protein] (R01626, EC 2.3.1.39). Catalysed by [acyl-carrier-protein] S-malonyltransferase: L483_07085.
(3) From the substrate of step 1: Acetyl-CoA => Acetyl-[acyl-carrier protein]. Reaction R01624. No gene is listed for this step.
(4) Acetyl-[acyl-carrier protein] + Malonyl-[acyl-carrier protein] => Acetoacetyl-[acp]. Reaction R04355 (L483_23210, L483_07100), as in step 1 of module M00083.
Alternative to steps 3-4: Acetyl-CoA + Malonyl-[acyl-carrier protein] => Acetoacetyl-[acp]. Acetyl-CoA + Malonyl-[acyl-carrier protein] <=> Acetoacetyl-[acp] + CoA + CO2 (R10707, EC 2.3.1.180). Catalysed by 3-oxoacyl-[acyl-carrier-protein] synthase III: L483_24240.

Further reactions:
Hexadecanoic acid => Palmitoyl-CoA. ATP + Hexadecanoic acid + CoA <=> AMP + Palmitoyl-CoA + Diphosphate (R01280, EC 6.2.1.3). Catalysed by long-chain-fatty-acid---CoA ligase: L483_24835, L483_24840.
Acyl-[acyl-carrier protein] + Malonyl-[acyl-carrier protein] => 3-Oxoacyl-[acyl-carrier protein]. Acyl-[acyl-carrier protein] + Malonyl-[acyl-carrier protein] <=> 3-Oxoacyl-[acyl-carrier protein] + CO2 + Acyl-carrier protein (R02768, EC 2.3.1.179, 2.3.1.41). Catalysed by 3-oxoacyl-[acyl-carrier-protein] synthase I: L483_23210; 3-oxoacyl-[acyl-carrier-protein] synthase II: L483_07100.
3-Oxoacyl-[acyl-carrier protein] <=> (3R)-3-Hydroxyacyl-[acyl-carrier protein]. (3R)-3-Hydroxyacyl-[acyl-carrier protein] + NADP+ <=> 3-Oxoacyl-[acyl-carrier protein] + NADPH + H+ (R02767, EC 1.1.1.100). Catalysed by 3-oxoacyl-[acyl-carrier protein] reductase: L483_03040, L483_06785, fabG, L483_14500, L483_19965.
(3R)-3-Hydroxyacyl-[acyl-carrier protein] <=> trans-2,3-Dehydroacyl-[acyl-carrier protein]. (3R)-3-Hydroxyacyl-[acyl-carrier protein] <=> trans-2,3-Dehydroacyl-[acyl-carrier protein] + H2O (R10208, EC 4.2.1.59). Catalysed by 3-hydroxyacyl-[acyl-carrier protein] dehydratase / trans-2-decenoyl-[acyl-carrier protein] isomerase: L483_23205; 3-hydroxyacyl-[acyl-carrier-protein] dehydratase: L483_05595.
trans-2,3-Dehydroacyl-[acyl-carrier protein] <=> Acyl-[acyl-carrier protein]. Acyl-[acyl-carrier protein] + NAD+ <=> trans-2,3-Dehydroacyl-[acyl-carrier protein] + NADH + H+ (R01403, EC 1.3.1.9). Catalysed by enoyl-[acyl-carrier protein] reductase / trans-2-enoyl-CoA reductase (NAD+): L483_27635.
Hexadecanoyl-[acp] + Malonyl-[acyl-carrier protein] => 3-Oxostearoyl-[acp]. Hexadecanoyl-[acp] + Malonyl-[acyl-carrier protein] <=> 3-Oxostearoyl-[acp] + Acyl-carrier protein + CO2 (R07762, EC 2.3.1.179, 2.3.1.41). Catalysed by 3-oxoacyl-[acyl-carrier-protein] synthase I: L483_23210; 3-oxoacyl-[acyl-carrier-protein] synthase II: L483_07100.
3-Oxostearoyl-[acp] <=> (3R)-3-Hydroxyoctadecanoyl-[acyl-carrier protein]. 3-Oxostearoyl-[acp] + NADPH + H+ <=> (3R)-3-Hydroxyoctadecanoyl-[acyl-carrier protein] + NADP+ (R07763, EC 1.1.1.100). Catalysed by 3-oxoacyl-[acyl-carrier protein] reductase: L483_03040, L483_06785, fabG, L483_14500, L483_19965.
(3R)-3-Hydroxyoctadecanoyl-[acyl-carrier protein] <=> (2E)-Octadecenoyl-[acp]. (3R)-3-Hydroxyoctadecanoyl-[acyl-carrier protein] <=> (2E)-Octadecenoyl-[acp] + H2O (R07764, EC 2.3.1.-, 4.2.1.-). Catalysed by 3-hydroxyacyl-[acyl-carrier-protein] dehydratase: L483_05595.
trans-Dec-2-enoyl-[acp] <=> cis-Dec-3-enoyl-[acp] (R07639, EC 5.3.3.14). Catalysed by 3-hydroxyacyl-[acyl-carrier protein] dehydratase / trans-2-decenoyl-[acyl-carrier protein] isomerase: L483_23205.
Long-chain fatty acid => Long-chain acyl-CoA. ATP + Long-chain fatty acid + CoA <=> AMP + Diphosphate + Long-chain acyl-CoA (R00390, EC 6.2.1.3). Catalysed by long-chain-fatty-acid---CoA ligase: L483_24835, L483_24840.

Other genes on the map:
acpP (L483_07095): acyl carrier protein [K02078]
L483_14280: short-chain dehydrogenase [K28220; EC 1.1.-.-]

Modules complete in this genome:
beta-Oxidation, acyl-CoA synthesis (M00086)
Fatty acid biosynthesis, initiation (M00082)
Fatty acid biosynthesis, elongation (M00083)
